ELEG2014-04.16 (LewisLabUCSD/celegans_reconciliation): purine and pyrimidine metabolism
Organism: an organism or community that the file does not name
15 reactions and 2 genes.

1. RXN909_256_c, EC 2.7.4.14
   dGTP + CMP ⇌ CDP + dGDP  (cytosol)
   Genes: (C29F7.3) or (F40F8.1)

2. RXN909_254_c, EC 2.7.4.14
   dATP + CMP ⇌ CDP + dADP + H+  (cytosol)
   Genes: (C29F7.3) or (F40F8.1)

3. RXN909_251_c, EC 2.7.4.14
   GTP + CMP ⇌ H+ + GDP + CDP  (cytosol)
   Genes: (C29F7.3) or (F40F8.1)

4. RXN909_255_c, EC 2.7.4.14
   dCTP + CMP ⇌ CDP + dCDP  (cytosol)
   Genes: (C29F7.3) or (F40F8.1)

5. RXN909_253_c, EC 2.7.4.14
   UTP + CMP ⇌ CDP + UDP  (cytosol)
   Genes: (C29F7.3) or (F40F8.1)

6. RXN909_252_c, EC 2.7.4.14
   CTP + CMP ⇌ 2 CDP  (cytosol)
   Genes: (C29F7.3) or (F40F8.1)

7. RXN909_256_n, EC 2.7.4.14
   dGTP + CMP ⇌ CDP + dGDP  (nucleus)
   Genes: C29F7.3

8. RXN909_254_n, EC 2.7.4.14
   dATP + CMP ⇌ CDP + dADP + H+  (nucleus)
   Genes: C29F7.3

9. RXN909_251_n, EC 2.7.4.14
   GTP + CMP ⇌ H+ + GDP + CDP  (nucleus)
   Genes: C29F7.3

10. RXN909_255_n, EC 2.7.4.14
   dCTP + CMP ⇌ CDP + dCDP  (nucleus)
   Genes: C29F7.3

11. RXN909_253_n, EC 2.7.4.14
   UTP + CMP ⇌ CDP + UDP  (nucleus)
   Genes: C29F7.3

12. RXN909_252_n, EC 2.7.4.14
   CTP + CMP ⇌ 2 CDP  (nucleus)
   Genes: C29F7.3

13. Uridine kinase (URIK1_c), EC 2.7.1.48
   uridine + ATP → 2 H+ + uridine-5-phosphate + ADP  (cytosol)

14. ATP:cytidine 5'-phosphotransferase (CYTDK1_c), EC 2.7.1.-
   cytidine + ATP → 2 H+ + CMP + ADP  (cytosol)

15. Uridine nucleosidase (URIH_c), EC 3.2.2.3
   uridine + H2O ⇌ D-ribose + uracil  (cytosol)

Genes: C29F7.3, F40F8.1